AGORA2 Cronobacter sakazakii 696, a genome-scale metabolic model of Cronobacter sakazakii 696: subsystems with one or two reactions

Toluene degradation
1. (3S)-3-Hydroxyacyl-CoA:NAD+ oxidoreductase
   (Hydroxymethylphenyl)succinyl-CoA + NAD+ ⇌ Benzoylsuccinyl-CoA + H+ + NADH  (cytosol)
   Genes: BN128_RS21705 or WP_071602609.1

Carbon fixation pathways in prokaryotes
1. 3-Hydroxypropionyl-CoA hydro-lyase
   3-hydroxypropanoyl-CoA(4-) ⇌ H2O + acryloyl-CoA(4-)  (cytosol)
   Genes: (BN128_RS21705 or CsakCS931_RS05125 [WP_004386707.1]) or (BN128_RS11395 or edd [WP_007868644.1])

Aminobenzoate degradation
1. 4-Nitrophenyl phosphate phosphohydrolase, EC 3.1.3.1, 3.1.3.2, 3.1.3.41
   4-nitrophenyl phosphate(2-) + H2O → H+ + phosphate + 4-Hydroxynitrobenzene, p-Nitrophenol  (cytosol)
   Genes: WP_044593268.1 or WP_007797776.1
2. ATP:anthranilate N-adenylyltransferase
   anthranilate + ATP ⇌ N-Adenylylanthranilate + Diphosphate  (cytosol)
   Genes: BN128_RS01275

Glycine, serine and threonine metabolism
1. 2-Aminobut-2-enoate aminohydrolase (spontaneous)
   2-Aminobut-2-enoate + H2O ⇌ 2-Oxobutanoate + Ammonium  (cytosol)
   Genes: BN128_RS11940

Atrazine degradation
1. biuret amidohydrolase
   Biuret + H2O ⇌ Allophanate + Ammonium  (cytosol)
   Genes: WP_007871495.1 or BN128_RS18155
2. Biuret amidohydrolase
   Biuret + H2O + H+ ⇌ CO2 + Ammonium + Urea  (cytosol)
   Genes: WP_007871495.1 or BN128_RS18155

Benzoate degradation
1. Benzoyl-CoA:taxan-2alpha-ol O-benzoyltransferase
   10-Deacetyl-2-debenzoylbaccatin III + Benzoyl-CoA ⇌ 10-Deacetylbaccatin III + CoA  (cytosol)
   Genes: BN128_RS05600
2. 4-carboxymuconolactone decarboxylase, EC 4.1.1.44
   2-Carboxy-2,5-dihydro-5-oxofuran-2-acetate + H+ → 5-Oxo-4,5-dihydrofuran-2-acetate + CO2  (cytosol)
   Genes: WP_007870051.1

C5-branched dibasic acid metabolism
1. (3S)-citryl-CoA oxaloacetate-lyase (acetyl-CoA-forming)
   (3S)-Citryl-CoA ⇌ Acetyl-CoA + H+ + Oxaloacetate  (cytosol)
   Genes: WP_007866806.1 or BN128_RS07100

Nicotine degradation
1. 2,3-Dimethylmalate pyruvate-lyase
   2,3-Dimethylmalate ⇌ Propionate + Pyruvate  (cytosol)
   Genes: WP_004388269.1

Diterpenoid biosynthesis
1. (Gibberellin-9),2-oxoglutarate:oxygen oxidoreductase (3beta-hydroxylating)
   2-Oxoglutarate + Gibberellin A9 + O2 ⇌ CO2 + Gibberellin A4 + Succinate  (cytosol)
   Genes: WP_044593341.1
2. (Gibberellin-20),2-oxoglutarate:oxygen oxidoreductase (3beta-hydroxylating)
   2-Oxoglutarate + Gibberellin 20 + O2 → CO2 + Gibberellin 1 + Succinate  (cytosol)
   Genes: WP_044593341.1

Heparan sulfate degradation
1. B-galactosidase (Lactulose)
   H2O + Lactulose → D-Fructose + D-Galactose  (cytosol)
   Genes: 1208664.3.1858_12.peg or 1208664.3.24_16.peg

tRNA Charging
1. glutamyl-tRNA reductase, EC 1.2.1.70
   L-Glutamyl-tRNA(Glu) + H+ + NADPH → L-Glutamate 1-semialdehyde + NADP+ + tRNA (Glu)  (cytosol)
   Genes: BN128_RS10870 or WP_004386063.1

Glycosphingolipid metabolism
1. Beta-Galactosidase, EC 3.2.1.23
   gibberellin A1(1-) + H2O → GA2 + D-Galactose  (cytosol)
   Genes: WP_007866107.1 or BN128_RS05295

Bile acid synthesis
1. Propanoyl Coenzyme A C-Acyltransferase cytosolic
   3a,7a-Dihydroxy-5b-24-oxocholestanoyl-CoA + CoA → chenodeoxycholoyl coenzyme a + Propanoyl-CoA  (cytosol)
   Genes: BN128_RS26455
2. Alcohol Dehydrogenase Bile Acid Biosynthesis
   NAD+ + 5beta-cholestane-3alpha,7alpha,26-triol ⇌ H+ + NADH + 3alpha,7alpha-dihydroxy-5beta-cholestan-26-al  (cytosol)
   Genes: WP_007867734.1 or BN128_RS10145 or BN128_RS10645 or WP_007866174.1 or BN128_RS05540 or BN128_RS21275 or BN128_RS09320

Biosynthesis of siderophore group nonribosomal peptides
1. isochorismatase, EC 3.3.2.1
   H2O + Isochorismate → 2,3-Dihydro-2,3-dihydroxybenzoate + Pyruvate  (cytosol)
   Genes: BN128_RS02815 or WP_038881382.1

Histone phosphorylation
1. [Protein]-L-serine epimerase
   Protein serine ⇌ [Protein]-D-serine  (cytosol)
   Genes: WP_038879108.1 or BN128_RS14955
2. ATP:protein-L-histidine N(pi)-phosphotransferase
   ATP + Protein histidine → ADP + H+ + Protein N-pros-phosphohistidine  (cytosol)
   Genes: WP_032988660.1 or BN128_RS13410

Limonene and pinene degradation
1. cis-2-Methyl-5-isopropylhexa-2,5-dienal dehydrogenase
   cis-2-Methyl-5-isopropylhexa-2,5-dienal + H2O + NAD+ ⇌ cis-2-Methyl-5-isopropylhexa-2,5-dienoic acid + 2 H+ + NADH  (cytosol)
   Genes: WP_007871679.1 or BN128_RS18800
2. trans-2-Methyl-5-isopropylhexa-2,5-dienal dehydrogenase
   H2O + NAD+ + trans-2-Methyl-5-isopropylhexa-2,5-dienal ⇌ 2 H+ + NADH + trans-2-Methyl-5-isopropylhexa-2,5-dienoic acid  (cytosol)
   Genes: BN128_RS18800 or WP_007871679.1

Primary amine metabolism
1. N-Methyl-2-oxoglutaramate methylamidohydrolase
   H2O + N-Methyl-2-oxoglutaramate ⇌ 2-Oxoglutarate + methylammonium  (cytosol)
   Genes: WP_007865577.1

D-Arginine and D-ornithine metabolism
1. Ornithine racemase
   Ornithine ⇌ D-ornithinium(1+)  (cytosol)
   Genes: BN128_RS21705

Cyanoamino acid metabolism
1. (Z)-phenylacetaldehyde-oxime hydro-lyase
   (Z)-Phenylacetaldehyde oxime ⇌ Benzyl cyanide + H2O  (cytosol)
   Genes: BN128_RS17890 or WP_007871374.1

Oxidative phosphorylation
1. Inorganic Diphosphatase, EC 3.6.1.1
   H2O + Diphosphate → H+ + 2 phosphate  (cytosol)
   Genes: nudF [WP_004385611.1]

Lipoate metabolism
1. RE1944, EC 2.3.1.65
   ATP + Lipoate ⇌ lipoyl-AMP(1-) + Diphosphate  (cytosol)
   Genes: BN128_RS05035

Carbon fixation in photosynthetic organisms
1. Sedoheptulose 1,7-bisphosphate 1-phosphohydrolase
   H2O + Sedoheptulose 1,7-bisphosphate → phosphate + Sedoheptulose 7-phosphate  (cytosol)
   Genes: BN128_RS12400

Isoquinoline alkaloid biosynthesis
1. S-Adenosyl-L-methionine:unsaturated-phospholipid methyltransferase
   S-Adenosyl-L-methionine + Phospholipid olefinic fatty acid ⇌ S-Adenosyl-L-homocysteine + H+ + Phospholipid methylene fatty acid  (cytosol)
   Genes: BN128_RS21640
2. tetrahydropalmatine:oxygen oxidoreductase
   H+ + 2 O2 + Tetrahydropalmatine → 2 Hydrogen peroxide + Palmatine  (cytosol)
   Genes: WP_007866540.1